Folate biosynthesis in Blastomonas sp. CACIA14H2
Subsystem of 1419876.0 (lanl/friendlyNets), a genome-scale metabolic model of Blastomonas sp. CACIA14H2. It holds 13 reactions and 11 genes.
The model file names no subsystems; reactions are grouped by the subsystem or pathway that their identifiers have in BiGG, VMH, KEGG or MetaCyc, so a group may be only a fragment of its pathway.

1. chorismate:L-glutamine aminotransferase (rxn01257_c0), EC 2.6.1.85
   L-Glutamine + Chorismate <-> L-Glutamate + ADC  (cytosol)
   Genes: ESZ88514.1 or ESZ88147.1

2. 7,8-dihydropteroate:L-glutamate ligase (ADP-forming) (rxn01603_c0), EC 6.3.2.12, 6.3.2.17
   ATP + L-Glutamate + Dihydropteroate -> ADP + Phosphate + H+ + Dihydrofolate  (cytosol)

3. 4-amino-4-deoxychorismate pyruvate-lyase (rxn03841_c0), EC 4.1.3.38
   ADC -> Pyruvate + H+ + ABEE  (cytosol)
   Genes: ESZ88147.1

4. 2-amino-4-hydroxy-6-hydroxymethyl-7,8-dihydropteridine-diphosphate:4-aminobenzoate 2-amino-4-hydroxydihydropteridine-6-methenyltransferase (rxn02201_c0), EC 2.5.1.15
   ABEE + 2-Amino-4-hydroxy-6-hydroxymethyl-7-8-dihydropteridinediphosphate -> PPi + H+ + Dihydropteroate  (cytosol)
   Genes: ESZ86910.1 or ESZ85586.1

5. 2-amino-4-hydroxy-6-hydroxymethyl-7,8-dihydropteridine:4-aminobenzoate 2-amino-4-hydroxydihydropteridine-6-methenyltransferase (rxn02200_c0), EC 2.5.1.15
   ABEE + 6-hydroxymethyl dihydropterin <-> H2O + Dihydropteroate  (cytosol)
   Genes: ESZ86910.1 or ESZ85586.1

6. GTP 8,9-hydrolase (rxn00302_c0), EC 3.5.4.16
   H2O + GTP -> Formamidopyrimidine nucleoside triphosphate  (cytosol)
   Genes: ESZ88891.1 or ESZ89048.1

7. formamidopyrimidine nucleoside triphosphate amidohydrolase (rxn03419_c0), EC 3.5.4.16
   Formamidopyrimidine nucleoside triphosphate + H2O <-> 2,5-Diaminopyrimidine nucleoside triphosphate + Formate + H+  (cytosol)
   Genes: ESZ88891.1 or ESZ89048.1

8. 2,5-Diaminopyrimidine nucleoside triphosphate mutase (rxn03421_c0), EC 3.5.4.16
   2,5-Diaminopyrimidine nucleoside triphosphate <-> 2,5-Diamino-6-(5'-triphosphoryl-3',4'-trihydroxy-2'-oxopentyl)- amino-4-oxopyrimidine  (cytosol)
   Genes: ESZ88891.1 or ESZ89048.1

9. 2-Amino-4-hydroxy-6-(erythro-1,2,3-trihydroxypropyl) dihydropteridine triphosphate hydrolase (rxn03174_c0), EC 3.5.4.16
   2,5-Diamino-6-(5'-triphosphoryl-3',4'-trihydroxy-2'-oxopentyl)- amino-4-oxopyrimidine -> 7,8-Dihydroneopterin 3'-triphosphate + H2O  (cytosol)
   Genes: ESZ88891.1 or ESZ89048.1

10. 2-Amino-4-hydroxy-6-(erythro-1,2,3-trihydroxypropyl) dihydropteridine triphosphate phosphohydrolase (alkaline optimum) (rxn03167_c0), EC 3.1.3.1
   3 H2O + 7,8-Dihydroneopterin 3'-triphosphate -> 3 Phosphate + 3 H+ + Dihydroneopterin  (cytosol)
   Genes: ESZ86105.1 or ESZ85903.1 or ESZ87349.1

11. 2-amino-4-hydroxy-6-(D-erythro-1,2,3-trihydroxypropyl)-7,8-dihydropteridine glycolaldehyde-lyase (rxn02504_c0), EC 4.1.2.25
   Dihydroneopterin <-> Glycolaldehyde + 6-hydroxymethyl dihydropterin  (cytosol)
   Genes: ESZ87975.1

12. ATP:2-amino-4-hydroxy-6-hydroxymethyl-7,8-dihydropteridine 6'-pyrophosphotransferase (rxn02503_c0), EC 2.7.6.3
   ATP + 6-hydroxymethyl dihydropterin -> AMP + H+ + 2-Amino-4-hydroxy-6-hydroxymethyl-7-8-dihydropteridinediphosphate  (cytosol)
   Genes: ESZ86910.1

13. 7-aminomethyl-7-carbaguanine:NADP+ oxidoreductase (rxn07436_c0), EC 1.7.1.13
   Base Q + 2 NADP <-> 7-Cyano-7-deazaguanine + 2 NADPH + 3 H+  (cytosol)
   Genes: ESZ86920.1